Pathway: Aminobenzoate degradation - Cellvibrio sp. KY-GH-1
KEGG pathway ceg00627
Organism: Cellvibrio sp. KY-GH-1 (Prokaryotes > Bacteria > other Gammaproteobacteria > Cellvibrio)
Genes are placed on KEGG's reference pathway by orthology. The organism may not use every step.
Class: Metabolism > Xenobiotics biodegradation and metabolism

[Reactions]
Phenol => 4-Hydroxybenzoate. 4-Hydroxybenzoate <=> Phenol + CO2 (R01238, EC 4.1.1.61). Catalysed by flavin prenyltransferase: D0C16_21530.
Benzonitrile => Benzoate. Benzonitrile + 2 H2O <=> Benzoate + Ammonia (R05591, EC 3.5.5.1). Catalysed by nitrilase: D0C16_01290, D0C16_10370.
